KBase model GCF_000349845.1: Reactions with no subsystem (part 2 of 2)
Organism: Pseudomonas sp. ATCC 13867
222 reactions and 237 genes.

reaction | equation | compartment | EC | gene rule | PMID
6-methyl-3-oxo-octanoyl-ACP:NADP+ oxidoreductase | NADPH + H+ + 6-methyl-3-oxo-octanoyl-ACP <=> NADP + 6-methyl-3-hydroxy-octanoyl-ACP | cytosol | 1.1.1.0 | H681_RS24950 and H681_RS16060 and H681_RS04860 and H681_RS12330 and H681_RS05770 and H681_RS21505 and H681_RS16785 and H681_RS14385 and H681_RS12935 | -
6-methyl-3-hydroxy-octanoyl-ACP hydro-lyase | 6-methyl-3-hydroxy-octanoyl-ACP => H2O + 6-methyl-trans-oct-2-enoyl-ACP | cytosol | 4.2.1.0 | - | -
6-methyl-trans-oct-2-enoyl-ACP:NAD+ oxidoreductase (A-specific) | NADH + H+ + 6-methyl-trans-oct-2-enoyl-ACP => NAD + 6-methyl-octanoyl-ACP | cytosol | 1.3.1.0 | H681_RS10815 | -
6-methyl-octanoyl-ACP:malonyl-[acyl-carrier-protein] C-acyltransferase (decarboxylating) | Malonyl-acyl-carrierprotein- + 6-methyl-octanoyl-ACP => CO2 + ACP + 8-methyl-3-oxo-decanoyl-ACP | cytosol | 2.3.1.0 | H681_RS18240 and H681_RS16050 and H681_RS23420 | -
8-methyl-3-oxo-decanoyl-ACP:NADP+ oxidoreductase | NADPH + H+ + 8-methyl-3-oxo-decanoyl-ACP <=> NADP + 8-methyl-3-hydroxy-decanoyl-ACP | cytosol | 1.1.1.0 | H681_RS24950 and H681_RS16060 and H681_RS04860 and H681_RS12330 and H681_RS05770 and H681_RS21505 and H681_RS16785 and H681_RS14385 and H681_RS12935 | -
8-methyl-3-hydroxy-decanoyl-ACP hydro-lyase | 8-methyl-3-hydroxy-decanoyl-ACP => H2O + 8-methyl-trans-dec-2-enoyl-ACP | cytosol | 4.2.1.0 | - | -
8-methyl-trans-dec-2-enoyl-ACP:NAD+ oxidoreductase (A-specific) | NADH + H+ + 8-methyl-trans-dec-2-enoyl-ACP => NAD + 8-methyl-decanoyl-ACP | cytosol | 1.3.1.0 | H681_RS10815 | -
8-methyl-decanoyl-ACP:malonyl-[acyl-carrier-protein] C-acyltransferase (decarboxylating) | Malonyl-acyl-carrierprotein- + 8-methyl-decanoyl-ACP => CO2 + ACP + 10-methyl-3-oxo-dodecanoyl-ACP | cytosol | 2.3.1.0 | H681_RS18240 and H681_RS16050 and H681_RS23420 | -
10-methyl-3-oxo-dodecanoyl-ACP:NADP+ oxidoreductase | NADPH + H+ + 10-methyl-3-oxo-dodecanoyl-ACP <=> NADP + 10-methyl-3-hydroxy-dodecanoyl-ACP | cytosol | 1.1.1.0 | H681_RS24950 and H681_RS16060 and H681_RS04860 and H681_RS12330 and H681_RS05770 and H681_RS16785 and H681_RS21505 and H681_RS14385 and H681_RS12935 | -
10-methyl-3-hydroxy-dodecanoyl-ACP hydro-lyase | 10-methyl-3-hydroxy-dodecanoyl-ACP => H2O + 10-methyl-trans-dodec-2-enoyl-ACP | cytosol | 4.2.1.0 | - | -
10-methyl-trans-dodec-2-enoyl-ACP:NAD+ oxidoreductase (A-specific) | NADH + H+ + 10-methyl-trans-dodec-2-enoyl-ACP => NAD + 10-methyl-dodecanoyl-ACP | cytosol | 1.3.1.0 | H681_RS10815 | -
10-methyl-dodecanoyl-ACP:malonyl-[acyl-carrier-protein] C-acyltransferase (decarboxylating) | Malonyl-acyl-carrierprotein- + 10-methyl-dodecanoyl-ACP => CO2 + ACP + 12-methyl-3-oxo-tetra-decanoyl-ACP | cytosol | 2.3.1.0 | H681_RS18240 and H681_RS16050 and H681_RS23420 | -
12-methyl-3-oxo-tetra-decanoyl-ACP:NADP+ oxidoreductase | NADPH + H+ + 12-methyl-3-oxo-tetra-decanoyl-ACP <=> NADP + 12-methyl-3-hydroxy-tetra-decanoyl-ACP | cytosol | 1.1.1.0 | H681_RS24950 and H681_RS16060 and H681_RS04860 and H681_RS12330 and H681_RS05770 and H681_RS21505 and H681_RS16785 and H681_RS14385 and H681_RS12935 | -
12-methyl-3-hydroxy-tetra-decanoyl-ACP hydro-lyase | 12-methyl-3-hydroxy-tetra-decanoyl-ACP => H2O + 12-methyl-trans-tetra-dec-2-enoyl-ACP | cytosol | 4.2.1.0 | - | -
12-methyl-trans-tetra-dec-2-enoyl-ACP:NAD+ oxidoreductase (A-specific) | NADH + H+ + 12-methyl-trans-tetra-dec-2-enoyl-ACP => NAD + 12-methyl-tetra-decanoyl-ACP | cytosol | 1.3.1.0 | H681_RS10815 | -
12-methyl-tetra-decanoyl-ACP:malonyl-[acyl-carrier-protein] C-acyltransferase (decarboxylating) | Malonyl-acyl-carrierprotein- + 12-methyl-tetra-decanoyl-ACP => CO2 + ACP + 14-methyl-3-oxo-hexa-decanoyl-ACP | cytosol | 2.3.1.0 | H681_RS18240 and H681_RS16050 and H681_RS23420 | -
14-methyl-3-oxo-hexa-decanoyl-ACP:NADP+ oxidoreductase | NADPH + H+ + 14-methyl-3-oxo-hexa-decanoyl-ACP <=> NADP + 14-methyl-3-hydroxy-hexa-decanoyl-ACP | cytosol | 1.1.1.0 | H681_RS24950 and H681_RS04860 and H681_RS16060 and H681_RS12330 and H681_RS05770 and H681_RS21505 and H681_RS16785 and H681_RS14385 and H681_RS12935 | -
14-methyl-3-hydroxy-hexa-decanoyl-ACP hydro-lyase | 14-methyl-3-hydroxy-hexa-decanoyl-ACP => H2O + 14-methyl-trans-hexa-dec-2-enoyl-ACP | cytosol | 4.2.1.0 | - | -
14-methyl-trans-hexa-dec-2-enoyl-ACP:NAD+ oxidoreductase (A-specific) | NADH + H+ + 14-methyl-trans-hexa-dec-2-enoyl-ACP => NAD + 14-methyl-hexa-decanoyl-ACP | cytosol | 1.3.1.0 | H681_RS10815 | -
anteisoheptadecanoyl-lipoteichoic acid synthesis (n=24), linked, N-acetylglucosamine substituted | 24 UDP-N-acetylglucosamine + Anteisoheptadecanoyllipoteichoic acid (n=24), linked, unsubstituted <=> 24 UDP + Anteisoheptadecanoyllipoteichoic acid (n=24), linked, N-acetyl-D-glucosamine | cytosol | 2.7.8.- | H681_RS16880 | -
citrate hydroxymutase | Citrate <=> Isocitrate | cytosol | 4.2.1.3 | H681_RS15120 and H681_RS10720 | -
DNA replication | => DNA replication | cytosol | - | H681_RS03395 and H681_RS02975 and H681_RS16255 and H681_RS02420 and H681_RS00020 and H681_RS15305 and H681_RS22360 and H681_RS16030 and H681_RS07635 and H681_RS24920 and H681_RS17175 and H681_RS00005 and H681_RS16995 and H681_RS00010 and H681_RS15260 and H681_RS15315 and H681_RS22375 and H681_RS16985 and H681_RS02060 | -
aminopeptidase | H2O + gly-asp-L <=> Glycine + L-Aspartate | cytosol | 3.4.13.18 | (H681_RS17675 and H681_RS07555) or H681_RS19110 or H681_RS16590 | -
Gly-Phe aminopeptidase | H2O + Gly-Phe <=> Glycine + L-Phenylalanine | cytosol | 3.4.11.2 | (H681_RS17675 and H681_RS07555) or H681_RS19110 or H681_RS16590 | -
aminopeptidase | H2O + L-alanylglycine <=> Glycine + L-Alanine | cytosol | 3.4.13.18 | (H681_RS17675 and H681_RS07555) or H681_RS19110 or H681_RS16590 | -
Gly-Try aminopeptidase | H2O + Gly-Tyr <=> Glycine + L-Tyrosine | cytosol | 3.4.11.2 | (H681_RS17675 and H681_RS07555) or H681_RS19110 or H681_RS16590 | -
aminopeptidase | H2O + Gly-Gln <=> Glycine + L-Glutamine | cytosol | 3.4.13.18 | (H681_RS17675 and H681_RS07555) or H681_RS19110 or H681_RS16590 | -
Gly-Cys aminopeptidase | H2O + Gly-Cys <=> Glycine + L-Cysteine | cytosol | 3.4.11.2 | (H681_RS17675 and H681_RS07555) or H681_RS19110 or H681_RS16590 | -
methionyl aminopeptidase | H2O + gly-glu-L <=> L-Glutamate + Glycine | cytosol | - | (H681_RS17675 and H681_RS07555) or H681_RS19110 or H681_RS16590 | -
10-Formyltetrahydrofolate:L-glutamate ligase (ADP-forming) | ATP + L-Glutamate + 10-Formyltetrahydrofolate => ADP + Phosphate + H+ + 10-Formyl-THF-L-glutamate | cytosol | 6.3.2.12, 6.3.2.17 | H681_RS16690 | -
methionyl aminopeptidase | H2O + ala-L-glu-L <=> L-Glutamate + L-Alanine | cytosol | - | (H681_RS17675 and H681_RS07555) or H681_RS19110 or H681_RS16590 | -
4-Hydroxy-L-glutamate:2-oxoglutarate aminotransferase | 2-Oxoglutarate + 4-Hydroxy-L-glutamate <=> L-Glutamate + 4-Hydroxy-2-oxoglutarate | cytosol | 2.6.1.23 | H681_RS19315 and H681_RS10255 and H681_RS24525 and H681_RS17095 and H681_RS13420 | -
gamma-glutamyltranspeptidase family protein | L-Glutamate + H+ + L-3-Cyanoalanine => H2O + CO2 + gamma-Glutamyl-3-aminopropiononitrile | cytosol | 2.3.2.2 | H681_RS12625 and H681_RS01615 and H681_RS00880 and H681_RS04195 | -
methionyl aminopeptidase | H2O + ala-L-Thr-L <=> L-Alanine + L-Threonine | cytosol | - | (H681_RS17675 and H681_RS07555) or H681_RS19110 or H681_RS16590 | -
aminopeptidase | H2O + Ala-Gln <=> L-Alanine + L-Glutamine | cytosol | 3.4.13.18 | (H681_RS17675 and H681_RS07555) or H681_RS19110 or H681_RS16590 | -
aminopeptidase | H2O + ala-L-asp-L <=> L-Alanine + L-Aspartate | cytosol | 3.4.13.18 | (H681_RS17675 and H681_RS07555) or H681_RS19110 or H681_RS16590 | -
aminopeptidase | H2O + Ala-His <=> L-Alanine + L-Histidine | cytosol | 3.4.13.18 | (H681_RS17675 and H681_RS07555) or H681_RS19110 or H681_RS16590 | -
methionyl aminopeptidase | H2O + H+ + met-L-ala-L <=> L-Alanine + L-Methionine | cytosol | - | (H681_RS17675 and H681_RS07555) or H681_RS19110 or H681_RS16590 | -
aminopeptidase | H2O + Gly-Met <=> Glycine + L-Methionine | cytosol | 3.4.13.18 | (H681_RS17675 and H681_RS07555) or H681_RS19110 or H681_RS16590 | -
Gly-Leu aminopeptidase | H2O + Gly-Leu <=> Glycine + L-Leucine | cytosol | 3.4.11.2 | (H681_RS17675 and H681_RS07555) or H681_RS19110 or H681_RS16590 | -
methionyl aminopeptidase | H2O + gly-asn-L <=> Glycine + L-Asparagine | cytosol | - | (H681_RS17675 and H681_RS07555) or H681_RS19110 or H681_RS16590 | -
L-phenylalanine,tetrahydrobiopterin:oxygen oxidoreductase(4-hydroxylating) | O2 + L-Phenylalanine + Tetrahydrobiopterin => L-Tyrosine + 4a-Hydroxytetrahydrobiopterin | cytosol | 1.14.16.1 | H681_RS17085 | -
4a-hydroxytetrahydrobiopterin hydro-lyase | 4a-Hydroxytetrahydrobiopterin <=> H2O + Dihydrobiopterin | cytosol | 4.2.1.96 | H681_RS17090 | -
Methyltransferase | S-Adenosyl-homocysteine + H+ + 5-Methyltetrahydropteroyltri-L-glutamate <=> S-Adenosyl-L-methionine + Tetrahydropteroyltri-L-glutamate | cytosol | 2.1.1.- | H681_RS07050 | -
NAD kinase (dTTP) | NAD + TTP <=> NADP + H+ + dTDP | cytosol | 2.7.1.23 | H681_RS16615 | -
palmitoyl-lipoteichoic acid synthesis (n=24), linked, N-acetylglucosamine substituted | 24 UDP-N-acetylglucosamine + Palmitoyllipoteichoic acid (n=24), linked, unsubstituted <=> 24 UDP + Palmitoyllipoteichoic acid (n=24), linked, N-acetyl-D-glucosamine | cytosol | 2.7.8.- | H681_RS16880 | -
methionyl aminopeptidase | H2O + gly-pro-L => Glycine + L-Proline | cytosol | - | (H681_RS17675 and H681_RS07555) or H681_RS19110 or H681_RS16590 | -
(S)-2-methylbutanoyl-CoA:oxygen 2,3-oxidoreductase | O2 + 2 2-Methylbutyryl-CoA => 2 H2O + 2 Tiglyl-CoA | cytosol | 1.3.99.2 | (H681_RS15245 and H681_RS18650) or (H681_RS11650 and H681_RS15535 and H681_RS25050 and H681_RS12335 and H681_RS05550) | -
FACOAL150(anteiso) | ATP + CoA + fa4 => PPi + AMP + fa4coa | cytosol | 6.2.1.3 | H681_RS18290 and H681_RS24705 and H681_RS12870 and H681_RS09960 and H681_RS12065 and H681_RS00440 and H681_RS14965 and H681_RS11135 and H681_RS12215 and H681_RS12070 and H681_RS12865 and H681_RS18280 and H681_RS19780 and H681_RS15915 and H681_RS12310 and H681_RS11625 and H681_RS19320 | -
anteisopentadecanoyl-lipoteichoic acid synthesis (n=24), linked, N-acetylglucosamine substituted | 24 UDP-N-acetylglucosamine + Anteisopentadecanoyllipoteichoic acid (n=24), linked, unsubstituted <=> 24 UDP + Anteisopentadecanoyllipoteichoic acid (n=24), linked, N-acetyl-D-glucosamine | cytosol | 2.7.8.- | H681_RS16880 | -
NCAIR synthetase and NCAIR mutase | ATP + H2CO3 + AIR => ADP + Phosphate + H+ + 5'-Phosphoribosyl-4-carboxy-5-aminoimidazole | cytosol | - | H681_RS24555 and H681_RS24560 | -
FMN-dependent monooxygenase (hexanesulfonate) | O2 + FMNH2 + hexanesulfonate => H2O + FMN + H+ + Sulfite + hexanal | cytosol | - | H681_RS08225 | -
14-methyl-trans-pentadec-2-enoyl-ACP:NAD+ oxidoreductase (A-specific) | NADH + H+ + 14-methyl-trans-pentadec-2-enoyl-ACP => NAD + 14-methyl-pentadecanoyl-ACP | cytosol | 1.3.1.0 | H681_RS10815 | -
4-amino-5-hydroxymethyl-2-methylpyrimidine synthetase | H2O + AIR <=> 0.5 O2 + Phosphate + H+ + Glycolaldehyde + Toxopyrimidine | cytosol | - | H681_RS22410 | -
Acetyl-CoA:carbon-dioxide ligase (ADP-forming) | Acetyl-CoA + Carboxybiotin-carboxyl-carrier protein => Malonyl-CoA + Holo-[carboxylase] | cytosol | 6.4.1.2 | H681_RS16695 and H681_RS07640 | -
10-methyl-trans-undec-2-enoyl-ACP:NAD+ oxidoreductase (A-specific) | NADH + H+ + 10-methyl-trans-undec-2-enoyl-ACP => NAD + 10-methyl-undecanoyl-ACP | cytosol | 1.3.1.0 | H681_RS10815 | -
10-methyl-undecanoyl-ACP:malonyl-[acyl-carrier-protein] C-acyltransferase (decarboxylating) | Malonyl-acyl-carrierprotein- + 10-methyl-undecanoyl-ACP => CO2 + ACP + 12-methyl-3-oxo-tridecanoyl-ACP | cytosol | 2.3.1.0 | H681_RS18240 and H681_RS16050 and H681_RS23420 | -
12-methyl-3-oxo-tridecanoyl-ACP:NADP+ oxidoreductase | NADPH + H+ + 12-methyl-3-oxo-tridecanoyl-ACP <=> NADP + 12-methyl-3-hydroxy-tridecanoyl-ACP | cytosol | 1.1.1.0 | H681_RS24950 and H681_RS16060 and H681_RS04860 and H681_RS12330 and H681_RS05770 and H681_RS16785 and H681_RS21505 and H681_RS14385 and H681_RS12935 | -
6-methyl-trans-hept-2-enoyl-ACP:NAD+ oxidoreductase (A-specific) | NADH + H+ + 6-methyl-trans-hept-2-enoyl-ACP => NAD + 6-methyl-heptanoyl-ACP | cytosol | 1.3.1.0 | H681_RS10815 | -
6-methyl-heptanoyl-ACP:malonyl-[acyl-carrier-protein] C-acyltransferase (decarboxylating) | Malonyl-acyl-carrierprotein- + 6-methyl-heptanoyl-ACP => CO2 + ACP + 8-methyl-3-oxo-nonanoyl-ACP | cytosol | 2.3.1.0 | H681_RS18240 and H681_RS16050 and H681_RS23420 | -
8-methyl-3-oxo-nonanoyl-ACP:NADP+ oxidoreductase | NADPH + H+ + 8-methyl-3-oxo-nonanoyl-ACP <=> NADP + 8-methyl-3-hydroxy-nonanoyl-ACP | cytosol | 1.1.1.0 | H681_RS24950 and H681_RS16060 and H681_RS04860 and H681_RS12330 and H681_RS05770 and H681_RS21505 and H681_RS16785 and H681_RS14385 and H681_RS12935 | -
guanylate kinase (GMP:dATP) | H+ + dATP + GMP <=> GDP + dADP | cytosol | - | H681_RS08680 and H681_RS24315 | -
RNA transcription | => RNA transcription | cytosol | - | H681_RS02780 and H681_RS06735 and H681_RS02415 and H681_RS25440 and H681_RS02450 and H681_RS02775 and H681_RS17360 and H681_RS21140 and H681_RS02935 and H681_RS18735 | -
Ferrocytochrome-c:oxygen oxidoreductase | O2 + 4 H+ + 4 Cytochrome c2+ <=> 2 H2O + 4 Cytochrome c3+ | cytosol | 1.7.2.1, 1.9.3.1 | H681_RS00675 or (H681_RS15165 and H681_RS15145) or H681_RS00670 or (H681_RS15160 and H681_RS15140) or (H681_RS15135 and H681_RS15155) or (H681_RS15150 and H681_RS14350 and H681_RS17220 and H681_RS15130) or H681_RS00660 | -
aldehyde dehydrogenase (aminoacetaldehyde, NAD) | H2O + NAD + Aminoacetaldehyde => NADH + Glycine + 2 H+ | cytosol | - | H681_RS24745 and H681_RS12345 and H681_RS25030 and H681_RS04080 and H681_RS11565 and H681_RS24230 and H681_RS01640 and H681_RS06395 and H681_RS14090 and H681_RS20280 | -
aminopeptidase | H2O + Ala-Leu => L-Alanine + L-Leucine | cytosol | 3.4.13.18 | (H681_RS17675 and H681_RS07555) or H681_RS19110 or H681_RS16590 | -
FACOAL170(anteiso) | ATP + CoA + fa12 => PPi + AMP + fa12coa | cytosol | 6.2.1.3 | H681_RS18290 and H681_RS24705 and H681_RS12870 and H681_RS09960 and H681_RS12065 and H681_RS00440 and H681_RS14965 and H681_RS12070 and H681_RS12215 and H681_RS11135 and H681_RS12865 and H681_RS18280 and H681_RS19780 and H681_RS15915 and H681_RS12310 and H681_RS11625 and H681_RS19320 | -
2-octaprenyl-6-methoxyphenol hydroxylase | O2 + 2-Octaprenyl-6-methoxyphenol => H2O + 2-Octaprenyl-6-methoxy-1,4-benzoquinone | cytosol | - | H681_RS01455 | -
Protein biosynthesis | => Protein biosynthesis | cytosol | - | H681_RS02890 and H681_RS02675 and H681_RS05530 and H681_RS25540 and H681_RS24245 and H681_RS00180 and H681_RS19125 and H681_RS22185 and H681_RS13645 and H681_RS02895 and H681_RS02880 and H681_RS09590 and H681_RS16835 and H681_RS02760 and H681_RS03405 and H681_RS02870 and H681_RS02810 and H681_RS02835 and H681_RS08635 and H681_RS07645 and H681_RS02790 and H681_RS07220 and H681_RS02860 and H681_RS00185 and H681_RS02915 and H681_RS04695 and H681_RS02865 and H681_RS04680 and H681_RS05330 and H681_RS09575 and H681_RS02785 and H681_RS02805 and H681_RS02825 and H681_RS18525 and H681_RS02815 and H681_RS05560 and H681_RS18940 and H681_RS02765 and H681_RS25445 and H681_RS02425 and H681_RS02930 and H681_RS02845 and H681_RS02850 and H681_RS18730 and H681_RS02900 and H681_RS02840 and H681_RS05565 and H681_RS02875 and H681_RS21120 and H681_RS02855 and H681_RS02920 and H681_RS09585 and H681_RS22190 and H681_RS02940 and H681_RS02820 and H681_RS04660 and H681_RS24240 and H681_RS02885 and H681_RS07560 and H681_RS05335 and H681_RS04655 and H681_RS10760 and H681_RS17000 and H681_RS17895 and H681_RS22175 and H681_RS00290 and H681_RS02055 and H681_RS02925 and H681_RS05340 and H681_RS09580 and H681_RS02770 and H681_RS02905 and H681_RS02830 and H681_RS02065 and H681_RS18745 and H681_RS09565 | -
Adenosine 3',5'-bisphosphate 3'-phosphohydrolase | H2O + Adenosine 3-5-bisphosphate => Phosphate + AMP | cytosol | 3.1.3.7 | H681_RS01590 | -
FMNH2-dependent monooxygenase (butanesulfonate) | O2 + FMNH2 + butanesulfonate => H2O + FMN + H+ + Sulfite + Butanal | cytosol | 1.14.14.5 | H681_RS08225 | -
acyl-CoA dehydrogenase (decanoyl-CoA) | NADH + H+ + (2E)-Decenoyl-CoA => NAD + Decanoyl-CoA | cytosol | - | H681_RS15245 and H681_RS18650 | -
2-Acetolactate methylmutase | ALCTT <=> 2-Oxo-3-hydroxyisovalerate | cytosol | 5.4.99.3 | H681_RS20935 | -
3-Oxooctodecanoyl-ACP:malonyl-[acyl-carrier-protein] C-acyltransferase (decarboxylating) | hexadecanoyl-acp + Malonyl-acyl-carrierprotein- => CO2 + ACP + 3-Oxooctodecanoyl-ACP | cytosol | 2.3.1.0 | H681_RS18240 and H681_RS16050 and H681_RS23420 | -
3-Hydroxyoctodecanoyl-ACP:NADP+ oxidoreductase | NADPH + H+ + 3-Oxooctodecanoyl-ACP <=> NADP + 3-Hydroxyoctodecanoyl-ACP | cytosol | 1.1.1.0 | H681_RS24950 and H681_RS04860 and H681_RS16060 and H681_RS12330 and H681_RS05770 and H681_RS16785 and H681_RS21505 and H681_RS14385 and H681_RS12935 | -
isopentadecanoyl-lipoteichoic acid synthesis (n=24), linked, N-acetylglucosamine substituted | 24 UDP-N-acetylglucosamine + Isopentadecanoyllipoteichoic acid (n=24), linked, unsubstituted <=> 24 UDP + Isopentadecanoyllipoteichoic acid (n=24), linked, N-acetyl-D-glucosamine | cytosol | 2.7.8.- | H681_RS16880 | -
rxn04132 | H2O + 5-Hydroxyisourate => CO2 + H+ + (R)-Allantoin | cytosol | - | - | -
D-mannose-6-phosphate aldose-ketose-isomerase | D-mannose-6-phosphate <=> D-fructose-6-phosphate | cytosol | 5.3.1.8 | H681_RS06885 and H681_RS00575 and H681_RS19545 and H681_RS14205 | -
D-glucose-6-phosphate aldose-ketose-isomerase | D-glucose-6-phosphate <=> D-fructose-6-phosphate | cytosol | 5.3.1.9 | H681_RS21065 | -
isoheptadecanoyl-lipoteichoic acid synthesis (n=24), linked, N-acetylglucosamine substituted | 24 UDP-N-acetylglucosamine + Isoheptadecanoyllipoteichoic acid (n=24), linked, unsubstituted <=> 24 UDP + Isoheptadecanoyllipoteichoic acid (n=24), linked, N-acetyl-D-glucosamine | cytosol | 2.7.8.- | H681_RS16880 | -
FACOAL140(ISO) | ATP + CoA + fa1 => PPi + AMP + fa1coa | cytosol | 6.2.1.3 | H681_RS18290 and H681_RS24705 and H681_RS12870 and H681_RS09960 and H681_RS12065 and H681_RS00440 and H681_RS14965 and H681_RS12070 and H681_RS12215 and H681_RS11135 and H681_RS12865 and H681_RS18280 and H681_RS19780 and H681_RS15915 and H681_RS12310 and H681_RS11625 and H681_RS19320 | -
4-methyl-trans-pent-2-enoyl-ACP:NAD+ oxidoreductase (A-specific) | NADH + H+ + 4-methyl-trans-pent-2-enoyl-ACP => NAD + 4-methyl-pentanoyl-ACP | cytosol | 1.3.1.0 | H681_RS10815 | -
4-methyl-pentanoyl-ACP:malonyl-[acyl-carrier-protein] C-acyltransferase (decarboxylating) | Malonyl-acyl-carrierprotein- + 4-methyl-pentanoyl-ACP => CO2 + ACP + 6-methyl-3-oxo-heptanoyl-ACP | cytosol | 2.3.1.0 | H681_RS18240 and H681_RS16050 and H681_RS23420 | -
6-methyl-3-oxo-heptanoyl-ACP:NADP+ oxidoreductase | NADPH + H+ + 6-methyl-3-oxo-heptanoyl-ACP <=> NADP + 6-methyl-3-hydroxy-heptanoyl-ACP | cytosol | 1.1.1.0 | H681_RS24950 and H681_RS16060 and H681_RS04860 and H681_RS12330 and H681_RS05770 and H681_RS16785 and H681_RS21505 and H681_RS14385 and H681_RS12935 | -
12-methyl-trans-tridec-2-enoyl-ACP:NAD+ oxidoreductase (A-specific) | NADH + H+ + 12-methyl-trans-tridec-2-enoyl-ACP => NAD + 12-methyl-tridecanoyl-ACP | cytosol | 1.3.1.0 | H681_RS10815 | -
12-methyl-tridecanoyl-ACP:malonyl-[acyl-carrier-protein] C-acyltransferase (decarboxylating) | Malonyl-acyl-carrierprotein- + 12-methyl-tridecanoyl-ACP => CO2 + ACP + 14-methyl-3-oxo-pentadecanoyl-ACP | cytosol | 2.3.1.0 | H681_RS18240 and H681_RS16050 and H681_RS23420 | -
14-methyl-3-oxo-pentadecanoyl-ACP:NADP+ oxidoreductase | NADPH + H+ + 14-methyl-3-oxo-pentadecanoyl-ACP <=> NADP + 14-methyl-3-hydroxy-pentadecanoyl-ACP | cytosol | 1.1.1.0 | H681_RS24950 and H681_RS16060 and H681_RS04860 and H681_RS12330 and H681_RS05770 and H681_RS21505 and H681_RS16785 and H681_RS14385 and H681_RS12935 | -
Glycerone phosphate phosphohydrolase (alkaline optimum) | H2O + Glycerone-phosphate => Phosphate + Glycerone | cytosol | 3.1.3.1, 3.1.3.2 | H681_RS09340 | -
glycerol-3-phosphate: acyl-coa acyltransferase (16:0) | H+ + Glycerol-3-phosphate + Palmitoyl-CoA => CoA + 1-hexadecanoyl-sn-glycerol 3-phosphate | cytosol | 2.3.1.15 | H681_RS07450 or (H681_RS16070 and H681_RS02435) | -
palmitoyl-1-acylglycerol-3-phosphate O-acyltransferase | Palmitoyl-CoA + 1-hexadecanoyl-sn-glycerol 3-phosphate => CoA + 1,2-dihexadecanoyl-sn-glycerol 3-phosphate | cytosol | 2.3.1.51 | H681_RS07980 and H681_RS01600 and H681_RS00170 and H681_RS20485 | -
FACOAL170(ISO) | ATP + CoA + fa11 => PPi + AMP + fa11coa | cytosol | 6.2.1.3 | H681_RS18290 and H681_RS24705 and H681_RS12870 and H681_RS09960 and H681_RS12065 and H681_RS00440 and H681_RS14965 and H681_RS12070 and H681_RS12215 and H681_RS11135 and H681_RS12865 and H681_RS19780 and H681_RS18280 and H681_RS15915 and H681_RS12310 and H681_RS11625 and H681_RS19320 | -
stearoyl-lipoteichoic acid synthesis (n=24), linked, N-acetylglucosamine substituted | 24 UDP-N-acetylglucosamine + Stearoyllipoteichoic acid (n=24), linked, unsubstituted <=> 24 UDP + Stearoyllipoteichoic acid (n=24), linked, N-acetyl-D-glucosamine | cytosol | 2.7.8.- | H681_RS16880 | -
FACOAL150(ISO) | ATP + CoA + fa3 => PPi + AMP + fa3coa | cytosol | 6.2.1.3 | H681_RS18290 and H681_RS24705 and H681_RS12870 and H681_RS09960 and H681_RS12065 and H681_RS00440 and H681_RS14965 and H681_RS11135 and H681_RS12215 and H681_RS12070 and H681_RS12865 and H681_RS18280 and H681_RS19780 and H681_RS15915 and H681_RS12310 and H681_RS11625 and H681_RS19320 | -
Dihydrolipoamide:NAD+ oxidoreductase | NAD + Dihydrolipoamide <=> NADH + H+ + Lipoamide | cytosol | 1.8.1.4 | H681_RS13020 or (H681_RS13970 and H681_RS11010) | -
isohexadecanoyl-lipoteichoic acid synthesis (n=24), linked, N-acetylglucosamine substituted | 24 UDP-N-acetylglucosamine + Isohexadecanoyllipoteichoic acid (n=24), linked, unsubstituted <=> 24 UDP + Isohexadecanoyllipoteichoic acid (n=24), linked, N-acetyl-D-glucosamine | cytosol | 2.7.8.- | H681_RS16880 | -
8-methyl-trans-non-2-enoyl-ACP:NAD+ oxidoreductase (A-specific) | NADH + H+ + 8-methyl-trans-non-2-enoyl-ACP => NAD + 8-methyl-nonanoyl-ACP | cytosol | 1.3.1.0 | H681_RS10815 | -
8-methyl-nonanoyl-ACP:malonyl-[acyl-carrier-protein] C-acyltransferase (decarboxylating) | Malonyl-acyl-carrierprotein- + 8-methyl-nonanoyl-ACP => CO2 + ACP + 10-methyl-3-oxo-undecanoyl-ACP | cytosol | 2.3.1.0 | H681_RS18240 and H681_RS16050 and H681_RS23420 | -
10-methyl-3-oxo-undecanoyl-ACP:NADP+ oxidoreductase | NADPH + H+ + 10-methyl-3-oxo-undecanoyl-ACP <=> NADP + 10-methyl-3-hydroxy-undecanoyl-ACP | cytosol | 1.1.1.0 | H681_RS24950 and H681_RS16060 and H681_RS04860 and H681_RS12330 and H681_RS05770 and H681_RS16785 and H681_RS21505 and H681_RS14385 and H681_RS12935 | -
acyl-CoA dehydrogenase (dodecanoyl-CoA) | NADH + H+ + (2E)-Dodecenoyl-CoA => NAD + Lauroyl-CoA | cytosol | - | H681_RS15245 and H681_RS18650 | -
rxn04133 | H2O + 5-Hydroxyisourate => CO2 + H+ + Allantoin | cytosol | - | - | -
Nitrogen:(NAD) oxidoreductase (N2O-forming) | NADH + H+ + Nitrous oxide => H2O + NAD + N2 | cytosol | 1.7.99.6 | H681_RS24890 | -
Acetamide amidohydrolase | H2O + Acetamide => NH3 + Acetate | cytosol | 3.5.1.4 | H681_RS18915 and H681_RS06990 | -
myristoyl-lipoteichoic acid synthesis (n=24), linked, N-acetylglucosamine substituted | 24 UDP-N-acetylglucosamine + Myristoyllipoteichoic acid (n=24), linked, unsubstituted <=> 24 UDP + Myristoyllipoteichoic acid (n=24), linked, N-acetyl-D-glucosamine | cytosol | 2.7.8.- | H681_RS16880 | -
protein-dithiol:NADP+ oxidoreductase | NADP + Protein dithiol <=> NADPH + H+ + Protein disulfide | cytosol | 1.8.1.8 | H681_RS21775 | -
trans-Octodec-2-enoyl-ACP:NAD+ oxidoreductase (A-specific) | NADH + H+ + trans-Octodec-2-enoyl-ACP => NAD + Octodecanoyl-ACP | cytosol | 1.3.1.0 | H681_RS10815 | -
2-Methylpropanoyl-CoA:oxygen 2,3-oxidoreductase | O2 + 2 Isobutyryl-CoA => 2 H2O + 2 Methacrylyl-CoA | cytosol | 1.3.99.2 | H681_RS11650 and H681_RS15535 and H681_RS25050 and H681_RS12335 and H681_RS05550 | -
isotetradecanoyl-lipoteichoic acid synthesis (n=24), linked, N-acetylglucosamine substituted | 24 UDP-N-acetylglucosamine + Isotetradecanoyllipoteichoic acid (n=24), linked, unsubstituted <=> 24 UDP + Isotetradecanoyllipoteichoic acid (n=24), linked, N-acetyl-D-glucosamine | cytosol | 2.7.8.- | H681_RS16880 | -
rxn12008 | Isopentenyldiphosphate + all-trans-Heptaprenyl diphosphate => PPi + H+ + Farnesylfarnesylgeraniol | cytosol | 2.5.1.- | - | -
menaquinone biosynthesis protein-related | 2-Oxoglutarate + H+ + Isochorismate => CO2 + Pyruvate + SHCHC | cytosol | 2.5.1.64, 4.1.1.71, 4.1.3.- | - | -
2-Acetolactate pyruvate-lyase (carboxylating) | TPP + ALCTT <=> Pyruvate + 2-Hydroxyethyl-ThPP | cytosol | 2.2.1.6 | H681_RS20945 and H681_RS20940 | -
(S)-2-Aceto-2-hydroxybutanoate pyruvate-lyase (carboxylating) | 2-Oxobutyrate + 2-Hydroxyethyl-ThPP <=> TPP + 2-Aceto-2-hydroxybutanoate | cytosol | 2.2.1.6 | H681_RS20945 and H681_RS20940 | -
peptide-methionine:thioredoxin-disulfide S-oxidoreductase | H2O + trdox + Peptide-L-methionine <=> trdrd + Peptide-L-methionine (R)-S-oxide | cytosol | 1.8.4.12 | H681_RS15625 | -
hydrogen peroxide reductase (thioredoxin) | H2O2 + trdrd => 2 H2O + trdox | cytosol | 1.11.1.- | H681_RS08300 and H681_RS22650 and H681_RS24125 and H681_RS01375 | -